Pathway: Ascorbate and aldarate metabolism - Bifidobacterium animalis subsp. lactis Bi-07
KEGG pathway bls00053
Organism: Bifidobacterium animalis subsp. lactis Bi-07 (Prokaryotes > Bacteria > Actinomycetota > Bifidobacterium)
Genes are placed on KEGG's reference pathway by orthology. The organism may not use every step.
Class: Metabolism > Carbohydrate metabolism

[UDP-GlcA/GalA biosynthesis, UDP-Glc => UDP-GlcA => UDP-GalA (module M00999, complete in this genome)]
Step 1: UDP-glucose => UDP-glucuronate. UDP-glucose + H2O + 2 NAD+ <=> UDP-glucuronate + 2 NADH + 2 H+ (R00286, EC 1.1.1.22). Catalysed by UDPglucose 6-dehydrogenase: W91_1426.
Step 2: UDP-glucuronate <=> UDP-D-galacturonate (R01385, EC 5.1.3.6). Catalysed by UDP-glucuronate 4-epimerase: W91_1436.

[Further reactions]
  L-Ribulose 5-phosphate <=> D-Xylulose 5-phosphate (R05850, EC 5.1.3.4). Catalysed by L-ribulose-5-phosphate 4-epimerase: W91_0064.

[Modules complete in this genome]
  UDP-GlcA/GalA biosynthesis, UDP-Glc => UDP-GlcA => UDP-GalA (M00999)
